A KEGG organism pathway
Organism: Xanthomonas citri pv. citri MN10 (Prokaryotes > Bacteria > other Gammaproteobacteria > Xanthomonas)
The steps and any description are KEGG's general ones. This genome's genes are matched to them by orthology.

Reaction sequence 1
(1) GTP => 2,5-Diamino-6-(5-phospho-D-ribosylamino)pyrimidin-4(3H)-one. GTP + 4 H2O <=> Formate + 2,5-Diamino-6-(5-phospho-D-ribosylamino)pyrimidin-4(3H)-one + 2 Orthophosphate (R00425, EC 3.5.4.25). Catalysed by GTP cyclohydrolase II: J162_03947; 3,4-dihydroxy 2-butanone 4-phosphate synthase / GTP cyclohydrolase II: J162_00869.
(2) 2,5-Diamino-6-(5-phospho-D-ribosylamino)pyrimidin-4(3H)-one => 5-Amino-6-(5'-phosphoribosylamino)uracil. 2,5-Diamino-6-(5-phospho-D-ribosylamino)pyrimidin-4(3H)-one + H2O <=> 5-Amino-6-(5'-phosphoribosylamino)uracil + Ammonia (R03459, EC 3.5.4.26). Catalysed by diaminohydroxyphosphoribosylaminopyrimidine deaminase / 5-amino-6-(5-phosphoribosylamino)uracil reductase: J162_00865.
(3) 5-Amino-6-(5'-phosphoribosylamino)uracil => 5-Amino-6-(5'-phospho-D-ribitylamino)uracil. 5-Amino-6-(5'-phospho-D-ribitylamino)uracil + NADP+ <=> 5-Amino-6-(5'-phosphoribosylamino)uracil + NADPH + H+ (R03458, EC 1.1.1.193). Catalysed by diaminohydroxyphosphoribosylaminopyrimidine deaminase / 5-amino-6-(5-phosphoribosylamino)uracil reductase: J162_00865.
(4) 5-Amino-6-(5'-phospho-D-ribitylamino)uracil => 5-Amino-6-(1-D-ribitylamino)uracil. 5-Amino-6-(5'-phospho-D-ribitylamino)uracil + H2O <=> 5-Amino-6-(1-D-ribitylamino)uracil + Orthophosphate (R07280, EC 3.1.3.104). Catalysed by FMN hydrolase / 5-amino-6-(5-phospho-D-ribitylamino)uracil phosphatase: J162_04118.
(5) New starting compound: D-Ribulose 5-phosphate => L-3,4-Dihydroxybutan-2-one 4-phosphate. D-Ribulose 5-phosphate <=> L-3,4-Dihydroxybutan-2-one 4-phosphate + Formate (R07281, EC 4.1.99.12). Catalysed by 3,4-dihydroxy 2-butanone 4-phosphate synthase / GTP cyclohydrolase II: J162_00869.
(6) 5-Amino-6-(1-D-ribitylamino)uracil + L-3,4-Dihydroxybutan-2-one 4-phosphate => 6,7-Dimethyl-8-(D-ribityl)lumazine. 5-Amino-6-(1-D-ribitylamino)uracil + L-3,4-Dihydroxybutan-2-one 4-phosphate <=> 6,7-Dimethyl-8-(D-ribityl)lumazine + 2 H2O + Orthophosphate (R04457, EC 2.5.1.78). Catalysed by 6,7-dimethyl-8-ribityllumazine synthase: J162_00870.
(7) 6,7-Dimethyl-8-(D-ribityl)lumazine => Riboflavin. 2 6,7-Dimethyl-8-(D-ribityl)lumazine <=> Riboflavin + 5-Amino-6-(1-D-ribitylamino)uracil (R00066, EC 2.5.1.9). Catalysed by riboflavin synthase: J162_00868.
(8) Riboflavin => FMN. ATP + Riboflavin <=> ADP + FMN (R00549, EC 2.7.1.26). Catalysed by riboflavin kinase / FMN adenylyltransferase: J162_01391.
(9) FMN => FAD. ATP + FMN <=> Diphosphate + FAD (R00161, EC 2.7.7.2). Catalysed by riboflavin kinase / FMN adenylyltransferase: J162_01391.

Further reactions
  FMN => Riboflavin. FMN + H2O <=> Riboflavin + Orthophosphate (R00548, EC 3.1.3.102, 3.1.3.2). Catalysed by 4-phytase / acid phosphatase: J162_04266, J162_00934, J162_00674; acid phosphatase (class A): J162_04508; FMN hydrolase / 5-amino-6-(5-phospho-D-ribitylamino)uracil phosphatase: J162_04118.
  FMN => Reduced FMN. Reduced FMN + NADP+ <=> FMN + NADPH + H+ (R05706, EC 1.5.1.38). Catalysed by FMN reductase: J162_00449, J162_00974.
  Dimethylallyl diphosphate => Dimethylallyl phosphate. Dimethylallyl diphosphate + H2O <=> Dimethylallyl phosphate + Orthophosphate (R12896, EC 3.6.1.-). Catalysed by ADP-ribose diphosphatase: J162_01033.

This pathway is Riboflavin metabolism - Xanthomonas citri pv. citri MN10.
KEGG pathway xcw00740
Class: Metabolism > Metabolism of cofactors and vitamins

Modules complete in this genome
  Riboflavin biosynthesis, plants and bacteria, GTP => riboflavin/FMN/FAD (M00125)
